Pathway: Yersinia infection - Yersinia enterocolitica subsp. palearctica Y11 (serotype:0:3)
KEGG pathway yey05135
Organism: Yersinia enterocolitica subsp. palearctica Y11 (serotype:0:3) (Prokaryotes > Bacteria > Enterobacteria > Yersinia)
The steps and any description are KEGG's general ones. This genome's genes are matched to them by orthology.
Class: Human Diseases > Infectious disease: bacterial

Interactions and regulation (reference wiring, genes placed by orthology):
* Y11_p0081 [yopQ] indirectly inhibits the complex of Y11_p0891 [yopB] + Y11_p0901 [yopD].

Genes:
* Y11_p0051: YopJ protease family [K08598]
* Y11_p0091: YopT peptidase [K08599; EC 3.4.22.-]
* Y11_p0221: adhesin YadA [K12341]
* Y11_38661: adhesin/invasin [K13735]
* Y11_p0031: type III secretion injected virulence protein (YopO,YpkA,serine-threonine kinase) [K23472; EC 2.7.11.1]
* Y11_p0471: outer membrane virulence protein YopE [K23473]
* Y11_p0541: type III secretion injected virulence protein (YopH,tyrosine phosphatase of FAK and p130cas, prevents phagocytosis) [K23474; EC 3.1.3.48]
* Y11_p0891: type III secretion host injection protein (YopB) [K23475]
* Y11_p0901: type III secretion host injection and negative regulator protein (YopD) [K23476]
* Y11_p0081: protein YopQ [K23477]
* Y11_p0931: outer membrane protein YopM [K23478]
